A KEGG organism pathway
Organism: Riemerella anatipestifer CH3 (Prokaryotes > Bacteria > Bacteroidota > Riemerella) (part 3 of 5)
Derived from the reference map by orthology, which does not show that the pathway is active here.

[Reaction sequence 35 (genes listed for only part of it)]
6) 5,10-Methylenetetrahydrofolate <=> 5-Methyltetrahydrofolate. 5-Methyltetrahydrofolate + NAD+ <=> 5,10-Methylenetetrahydrofolate + NADH + H+ (R07168, EC 1.5.1.54). Catalysed by methylenetetrahydrofolate reductase (NADH): M949_0491.
7) CO + 5-Methyltetrahydrofolate => Tetrahydrofolate + Acetyl-CoA. 5-Methyltetrahydrofolate + Co(I) corrinoid protein + H+ <=> Methyl-Co(III) corrinoid protein + Tetrahydrofolate (R02289, EC 2.1.1.258). Catalysed by 5-methyltetrahydrofolate corrinoid/iron sulfur protein methyltransferase: M949_0493. Then: Acetyl-CoA + Co(I) corrinoid protein + H+ <=> CO + Methyl-Co(III) corrinoid protein + CoA (R08433). No gene is listed for this reaction. Alternatively: Tetrahydrofolate + Acetyl-CoA <=> 5-Methyltetrahydrofolate + CoA + CO (R10243, EC 2.1.1.258). Catalysed by 5-methyltetrahydrofolate corrinoid/iron sulfur protein methyltransferase: M949_0493.

[Reaction sequence 36 (genes listed for only part of it)]
1) Malonyl-[acyl-carrier protein] <=> Malonyl-[acp] methyl ester. Reaction R09543. No gene is listed for this step.
2) Malonyl-[acp] methyl ester <=> 3-Ketoglutaryl-[acp] methyl ester. Malonyl-[acp] methyl ester + Malonyl-[acyl-carrier protein] <=> 3-Ketoglutaryl-[acp] methyl ester + CO2 + Acyl-carrier protein (R10115, EC 2.3.1.179). Catalysed by 3-oxoacyl-[acyl-carrier-protein] synthase II: M949_0490, M949_1379.
3) 3-Ketoglutaryl-[acp] methyl ester <=> 3-Hydroxyglutaryl-[acp] methyl ester. 3-Ketoglutaryl-[acp] methyl ester + NADPH + H+ <=> 3-Hydroxyglutaryl-[acp] methyl ester + NADP+ (R10116, EC 1.1.1.100). Catalysed by 3-oxoacyl-[acyl-carrier protein] reductase: M949_0368, M949_1174.
4) 3-Hydroxyglutaryl-[acp] methyl ester <=> Enoylglutaryl-[acp] methyl ester. Reaction R10117. No gene is listed for this step.
5) Enoylglutaryl-[acp] methyl ester <=> Glutaryl-[acp] methyl ester. Enoylglutaryl-[acp] methyl ester + NADPH + H+ <=> Glutaryl-[acp] methyl ester + NADP+ (R10118, EC 1.3.1.10). Catalysed by enoyl-[acyl-carrier protein] reductase I: M949_0277.
6) Glutaryl-[acp] methyl ester <=> 3-Ketopimeloyl-[acp] methyl ester. Glutaryl-[acp] methyl ester + Malonyl-[acyl-carrier protein] <=> 3-Ketopimeloyl-[acp] methyl ester + CO2 + Acyl-carrier protein (R10119, EC 2.3.1.179). Catalysed by 3-oxoacyl-[acyl-carrier-protein] synthase II: M949_0490, M949_1379.
7) 3-Ketopimeloyl-[acp] methyl ester <=> 3-Hydroxypimeloyl-[acp] methyl ester. 3-Ketopimeloyl-[acp] methyl ester + NADPH + H+ <=> 3-Hydroxypimeloyl-[acp] methyl ester + NADP+ (R10120, EC 1.1.1.100). Catalysed by 3-oxoacyl-[acyl-carrier protein] reductase: M949_0368, M949_1174.
8) 3-Hydroxypimeloyl-[acp] methyl ester <=> Enoylpimeloyl-[acp] methyl ester. Reaction R10121. No gene is listed for this step.
9) Enoylpimeloyl-[acp] methyl ester <=> Pimeloyl-[acyl-carrier protein] methyl ester. Enoylpimeloyl-[acp] methyl ester + NADPH + H+ <=> Pimeloyl-[acyl-carrier protein] methyl ester + NADP+ (R10122, EC 1.3.1.10). Catalysed by enoyl-[acyl-carrier protein] reductase I: M949_0277.
10) Pimeloyl-[acyl-carrier protein] methyl ester <=> Pimeloyl-[acyl-carrier protein]. Reaction R09725. No gene is listed for this step.

[Reaction sequence 37 (genes listed for only part of it)]
1) GTP <=> Formamidopyrimidine nucleoside triphosphate. Reaction R00428 (M949_0885), as in step 1 of reaction sequence 2.
2) Formamidopyrimidine nucleoside triphosphate <=> 2,5-Diaminopyrimidine nucleoside triphosphate. Reaction R05046 (M949_0885), as in step 2 of reaction sequence 2.
3) 2,5-Diaminopyrimidine nucleoside triphosphate <=> 2,5-Diamino-6-(5'-triphosphoryl-3',4'-trihydroxy-2'-oxopentyl)-amino-4-oxopyrimidine. Reaction R05048 (M949_0885), as in step 3 of reaction sequence 2.
4) 2,5-Diamino-6-(5'-triphosphoryl-3',4'-trihydroxy-2'-oxopentyl)-amino-4-oxopyrimidine <=> 7,8-Dihydroneopterin 3'-triphosphate. Reaction R04639 (M949_0885), as in step 4 of reaction sequence 2.
5) 7,8-Dihydroneopterin 3'-triphosphate <=> 6-Carboxy-5,6,7,8-tetrahydropterin. 7,8-Dihydroneopterin 3'-triphosphate + H2O <=> 6-Carboxy-5,6,7,8-tetrahydropterin + Acetaldehyde + Triphosphate (R09959, EC 4.1.2.50). Catalysed by 6-pyruvoyltetrahydropterin/6-carboxytetrahydropterin synthase: M949_1505.
6) 6-Carboxy-5,6,7,8-tetrahydropterin <=> 7-Carboxy-7-carbaguanine. 6-Carboxy-5,6,7,8-tetrahydropterin <=> 7-Carboxy-7-carbaguanine + Ammonia (R10002, EC 4.3.99.3). Catalysed by 7-carboxy-7-deazaguanine synthase: M949_1726.
7) 7-Carboxy-7-carbaguanine <=> 7-Cyano-7-carbaguanine. Reaction R09978. No gene is listed for this step.
8) 7-Cyano-7-carbaguanine <=> 7-Aminomethyl-7-carbaguanine. Reaction R07605. No gene is listed for this step.

[Reaction sequence 38 (genes listed for only part of it)]
1) Phosphoenolpyruvate + D-Erythrose 4-phosphate <=> 2-Dehydro-3-deoxy-D-arabino-heptonate 7-phosphate. Reaction R01826. No gene is listed for this step.
2) 2-Dehydro-3-deoxy-D-arabino-heptonate 7-phosphate <=> 3-Dehydroquinate. 2-Dehydro-3-deoxy-D-arabino-heptonate 7-phosphate <=> 3-Dehydroquinate + Orthophosphate (R03083, EC 4.2.3.4). Catalysed by 3-dehydroquinate synthase: M949_0504.
3) 3-Dehydroquinate <=> 3-Dehydroshikimate. 3-Dehydroquinate <=> 3-Dehydroshikimate + H2O (R03084, EC 4.2.1.10). Catalysed by 3-dehydroquinate dehydratase II: M949_1154.
4) 3-Dehydroshikimate <=> Shikimate. Reaction R02413. No gene is listed for this step.
5) Shikimate <=> Shikimate 3-phosphate. ATP + Shikimate <=> ADP + Shikimate 3-phosphate (R02412, EC 2.7.1.71). Catalysed by shikimate kinase: M949_1948.
6) Shikimate 3-phosphate <=> 5-O-(1-Carboxyvinyl)-3-phosphoshikimate. Phosphoenolpyruvate + Shikimate 3-phosphate <=> Orthophosphate + 5-O-(1-Carboxyvinyl)-3-phosphoshikimate (R03460, EC 2.5.1.19). Catalysed by 3-phosphoshikimate 1-carboxyvinyltransferase: M949_1584.
7) 5-O-(1-Carboxyvinyl)-3-phosphoshikimate <=> Chorismate. 5-O-(1-Carboxyvinyl)-3-phosphoshikimate <=> Chorismate + Orthophosphate (R01714, EC 4.2.3.5). Catalysed by chorismate synthase: M949_1882.

[Reaction sequence 39 (genes listed for only part of it)]
1) L-Tyrosine <=> 3-(4-Hydroxyphenyl)pyruvate. L-Tyrosine + 2-Oxoglutarate <=> 3-(4-Hydroxyphenyl)pyruvate + L-Glutamate (R00734, EC 2.6.1.1). Catalysed by aspartate aminotransferase: M949_0225, M949_1222, M949_1679.
2) 3-(4-Hydroxyphenyl)pyruvate <=> Homogentisate. 3-(4-Hydroxyphenyl)pyruvate + Oxygen <=> Homogentisate + CO2 (R02521, EC 1.13.11.27). Catalysed by 4-hydroxyphenylpyruvate dioxygenase: M949_1700.
3) Homogentisate <=> 4-Maleylacetoacetate. Homogentisate + Oxygen <=> 4-Maleylacetoacetate (R02519, EC 1.13.11.5). Catalysed by homogentisate 1,2-dioxygenase: M949_0767.
4) 4-Maleylacetoacetate <=> 4-Fumarylacetoacetate. Reaction R03181. No gene is listed for this step.
5) 4-Fumarylacetoacetate <=> Acetoacetate + Fumarate. Acetoacetate + Fumarate <=> 4-Fumarylacetoacetate + H2O (R01364, EC 3.7.1.2). Catalysed by fumarylacetoacetase: M949_1698.

[Reaction sequence 40 (genes listed for only part of it)]
1) L-Valine <=> 3-Methyl-2-oxobutanoic acid. L-Valine + 2-Oxoglutarate <=> 3-Methyl-2-oxobutanoic acid + L-Glutamate (R01214, EC 2.6.1.42). Catalysed by branched-chain amino acid aminotransferase: M949_0589.
2) 3-Methyl-2-oxobutanoic acid <=> 2-Dehydropantoate. 5,10-Methylenetetrahydrofolate + 3-Methyl-2-oxobutanoic acid + H2O <=> Tetrahydrofolate + 2-Dehydropantoate (R01226, EC 2.1.2.11). Catalysed by 3-methyl-2-oxobutanoate hydroxymethyltransferase: M949_0817.
3) 2-Dehydropantoate <=> (R)-Pantoate. Reaction R02472. No gene is listed for this step.
4) New starting compound: L-Aspartate <=> beta-Alanine. L-Aspartate <=> beta-Alanine + CO2 (R00489, EC 4.1.1.11). Catalysed by aspartate 1-decarboxylase: M949_1909.
5) (R)-Pantoate + beta-Alanine <=> Pantothenate. ATP + (R)-Pantoate + beta-Alanine <=> AMP + Diphosphate + Pantothenate (R02473, EC 6.3.2.1). Catalysed by pantoate--beta-alanine ligase: M949_0663.

[Reaction sequence 41 (genes listed for only part of it)]
1) Acetyl-CoA <=> Acetoacetyl-CoA. 2 Acetyl-CoA <=> CoA + Acetoacetyl-CoA (R00238, EC 2.3.1.16, 2.3.1.9). Catalysed by acetyl-CoA C-acetyltransferase: M949_1665; acetyl-CoA acyltransferase: M949_0272.
2) Acetoacetyl-CoA + Acetyl-CoA <=> (S)-3-Hydroxy-3-methylglutaryl-CoA. Reaction R01978. No gene is listed for this step.
3) (S)-3-Hydroxy-3-methylglutaryl-CoA <=> (R)-Mevalonate. Reaction R02082. No gene is listed for this step.
4) (R)-Mevalonate <=> (R)-5-Phosphomevalonate. ATP + (R)-Mevalonate <=> ADP + (R)-5-Phosphomevalonate (R02245, EC 2.7.1.36). Catalysed by mevalonate kinase: M949_2004.
5) (R)-5-Phosphomevalonate <=> (R)-5-Diphosphomevalonate. Reaction R03245. No gene is listed for this step.
6) (R)-5-Diphosphomevalonate <=> Isopentenyl diphosphate. ATP + (R)-5-Diphosphomevalonate <=> ADP + Orthophosphate + Isopentenyl diphosphate + CO2 (R01121, EC 4.1.1.33). Catalysed by diphosphomevalonate decarboxylase: M949_1718.
7) Isopentenyl diphosphate <=> Dimethylallyl diphosphate (R01123, EC 5.3.3.2). Catalysed by isopentenyl-diphosphate Delta-isomerase: M949_0119.

[Reaction sequence 42 (genes listed for only part of it)]
1) UDP <=> dUDP. Reaction R02018 (M949_1522, M949_1521), as in step 7 of reaction sequence 7.
2) dUDP <=> dUTP. Reaction R02331 (M949_0590), as in step 8 of reaction sequence 7.
3) dUTP <=> dUMP. Reaction R02100. No gene is listed for this step.
4) dUMP <=> dTMP. dUMP + 5,10-Methylenetetrahydrofolate <=> Dihydrofolate + dTMP (R02101, EC 2.1.1.45). Catalysed by thymidylate synthase: M949_1758.
5) dTMP <=> dTDP. Reaction R02094. No gene is listed for this step.
6) dTDP <=> dTTP. ATP + dTDP <=> ADP + dTTP (R02093, EC 2.7.4.6). Catalysed by nucleoside-diphosphate kinase: M949_0590.

[Reaction sequence 43 (genes listed for only part of it)]
1) D-Fructose 6-phosphate <=> D-Glucosamine 6-phosphate. L-Glutamine + D-Fructose 6-phosphate <=> L-Glutamate + D-Glucosamine 6-phosphate (R00768, EC 2.6.1.16). Catalysed by glutamine---fructose-6-phosphate transaminase (isomerizing): M949_0660.
2) D-Glucosamine 6-phosphate <=> alpha-D-Glucosamine 1-phosphate. Reaction R02060. No gene is listed for this step.
3) alpha-D-Glucosamine 1-phosphate <=> N-Acetyl-alpha-D-glucosamine 1-phosphate. Reaction R05332. No gene is listed for this step.
4) N-Acetyl-alpha-D-glucosamine 1-phosphate <=> UDP-N-acetyl-alpha-D-glucosamine. Reaction R00416. No gene is listed for this step.
5) UDP-N-acetyl-alpha-D-glucosamine <=> UDP-N-acetyl-3-(1-carboxyvinyl)-D-glucosamine. Phosphoenolpyruvate + UDP-N-acetyl-alpha-D-glucosamine <=> UDP-N-acetyl-3-(1-carboxyvinyl)-D-glucosamine + Orthophosphate (R00660, EC 2.5.1.7). Catalysed by UDP-N-acetylglucosamine 1-carboxyvinyltransferase: M949_1199.
6) UDP-N-acetyl-3-(1-carboxyvinyl)-D-glucosamine <=> UDP-N-acetylmuramate. UDP-N-acetylmuramate + NAD+ <=> UDP-N-acetyl-3-(1-carboxyvinyl)-D-glucosamine + NADH + H+ (R03191, EC 1.3.1.98). Catalysed by UDP-N-acetylmuramate dehydrogenase: M949_1193. Alternatively: UDP-N-acetylmuramate + NADP+ <=> UDP-N-acetyl-3-(1-carboxyvinyl)-D-glucosamine + NADPH + H+ (R03192, EC 1.3.1.98). Catalysed by UDP-N-acetylmuramate dehydrogenase: M949_1193.

[Reaction sequence 44]
1) Chorismate <=> Prephenate (R01715, EC 5.4.99.5). Catalysed by chorismate mutase: M949_1927.
2) Prephenate <=> Phenylpyruvate. Prephenate <=> Phenylpyruvate + H2O + CO2 (R01373, EC 4.2.1.51). Catalysed by prephenate dehydratase: M949_2099.
3) Phenylpyruvate <=> L-Phenylalanine. L-Phenylalanine + 2-Oxoglutarate <=> Phenylpyruvate + L-Glutamate (R00694, EC 2.6.1.1). Catalysed by aspartate aminotransferase: M949_0225, M949_1222, M949_1679.

[Reaction sequence 45 (genes listed for only part of it)]
1) 5-(2-Hydroxyethyl)-4-methylthiazole <=> 4-Methyl-5-(2-phosphooxyethyl)thiazole. Reaction R04448. No gene is listed for this step.
2) New starting compound: 4-Amino-5-hydroxymethyl-2-methylpyrimidine <=> 4-Amino-2-methyl-5-(phosphooxymethyl)pyrimidine. ATP + 4-Amino-5-hydroxymethyl-2-methylpyrimidine <=> ADP + 4-Amino-2-methyl-5-(phosphooxymethyl)pyrimidine (R03471, EC 2.7.1.49). Catalysed by hydroxymethylpyrimidine/phosphomethylpyrimidine kinase: M949_2007.
3) 4-Amino-2-methyl-5-(phosphooxymethyl)pyrimidine <=> 4-Amino-5-hydroxymethyl-2-methylpyrimidine diphosphate. Reaction R04509 (M949_2007), as in step 7 of reaction sequence 34.
4) 4-Amino-5-hydroxymethyl-2-methylpyrimidine diphosphate + 4-Methyl-5-(2-phosphooxyethyl)thiazole <=> Thiamin monophosphate. 4-Amino-5-hydroxymethyl-2-methylpyrimidine diphosphate + 4-Methyl-5-(2-phosphooxyethyl)thiazole <=> Diphosphate + Thiamin monophosphate (R03223, EC 2.5.1.3). Catalysed by thiamine-phosphate pyrophosphorylase: M949_1955, M949_2011, M949_2013.

[Reaction sequence 46 (genes listed for only part of it)]
1) UDP-N-acetyl-alpha-D-glucosamine <=> UDP-N-acetyl-2-amino-2-deoxy-D-glucuronate. Reaction R00421 (M949_1597), as in step 1 of reaction sequence 22.
2) UDP-N-acetyl-2-amino-2-deoxy-D-glucuronate <=> UDP-2-acetamido-2-deoxy-alpha-D-ribo-hex-3-uluronate. UDP-N-acetyl-2-amino-2-deoxy-D-glucuronate + NAD+ <=> UDP-2-acetamido-2-deoxy-alpha-D-ribo-hex-3-uluronate + NADH + H+ (R10140, EC 1.1.1.335). Catalysed by UDP-N-acetyl-2-amino-2-deoxyglucuronate dehydrogenase: M949_1164.
3) UDP-2-acetamido-2-deoxy-alpha-D-ribo-hex-3-uluronate <=> UDP-2-acetamido-3-amino-2,3-dideoxy-alpha-D-glucuronate. UDP-2-acetamido-2-deoxy-alpha-D-ribo-hex-3-uluronate + L-Glutamate <=> UDP-2-acetamido-3-amino-2,3-dideoxy-alpha-D-glucuronate + 2-Oxoglutarate (R10141, EC 2.6.1.98). Catalysed by UDP-2-acetamido-2-deoxy-ribo-hexuluronate aminotransferase: M949_2070.
4) UDP-2-acetamido-3-amino-2,3-dideoxy-alpha-D-glucuronate <=> UDP-2,3-diacetamido-2,3-dideoxy-alpha-D-glucuronate. Reaction R10100. No gene is listed for this step.
5) UDP-2,3-diacetamido-2,3-dideoxy-alpha-D-glucuronate <=> UDP-2,3-diacetamido-2,3-dideoxy-alpha-D-mannuronate. Reaction R09600. No gene is listed for this step.

[Reaction sequence 47 (genes listed for only part of it)]
1) 1,6-Anhydro-N-acetyl-beta-muramate <=> N-Acetylmuramic acid 6-phosphate. ATP + 1,6-Anhydro-N-acetyl-beta-muramate + H2O <=> ADP + N-Acetylmuramic acid 6-phosphate (R12755, EC 2.7.1.170). Catalysed by anhydro-N-acetylmuramic acid kinase: M949_0019.
2) N-Acetylmuramic acid 6-phosphate <=> N-Acetylmuramate. Reaction R11785. No gene is listed for this step.
3) N-Acetylmuramate <=> N-Acetylmuramic acid alpha-1-phosphate. N-Acetylmuramate + ATP <=> N-Acetylmuramic acid alpha-1-phosphate + ADP (R11024, EC 2.7.1.221). Catalysed by N-acetylmuramate 1-kinase: M949_0912.
4) N-Acetylmuramic acid alpha-1-phosphate <=> UDP-N-acetylmuramate. N-Acetylmuramic acid alpha-1-phosphate + UTP <=> UDP-N-acetylmuramate + Diphosphate (R11025, EC 2.7.7.99). Catalysed by N-acetyl-alpha-D-muramate 1-phosphate uridylyltransferase: M949_1002.

[Reaction sequence 48 (genes listed for only part of it)]
1) 3-Phospho-D-glycerate <=> 3-Phosphonooxypyruvate. 3-Phospho-D-glycerate + NAD+ <=> 3-Phosphonooxypyruvate + NADH + H+ (R01513, EC 1.1.1.95). Catalysed by D-3-phosphoglycerate dehydrogenase / 2-oxoglutarate reductase: M949_0132, M949_0741.
2) 3-Phosphonooxypyruvate <=> O-Phospho-L-serine. O-Phospho-L-serine + 2-Oxoglutarate <=> 3-Phosphonooxypyruvate + L-Glutamate (R04173, EC 2.6.1.52). Catalysed by phosphoserine aminotransferase: M949_0131.
3) O-Phospho-L-serine <=> L-Serine. Reaction R00582. No gene is listed for this step.

[Reaction sequence 49 (genes listed for only part of it)]
1) L-Methionine <=> S-Adenosyl-L-methionine. Orthophosphate + Diphosphate + S-Adenosyl-L-methionine <=> ATP + L-Methionine + H2O (R00177, EC 2.5.1.6). Catalysed by S-adenosylmethionine synthetase: M949_0894.
2) S-Adenosyl-L-methionine <=> S-Adenosyl-L-homocysteine. Reaction R04858. No gene is listed for this step.
3) S-Adenosyl-L-homocysteine <=> L-Homocysteine. Reaction R00192. No gene is listed for this step.
4) L-Serine + L-Homocysteine <=> L-Cystathionine. L-Serine + L-Homocysteine <=> L-Cystathionine + H2O (R01290, EC 4.2.1.22). Catalysed by cystathionine beta-synthase: M949_1970.

[Reaction sequence 50 (genes listed for only part of it)]
1) L-Arginine <=> Agmatine. L-Arginine <=> Agmatine + CO2 (R00566, EC 4.1.1.19). Catalysed by arginine decarboxylase: M949_0597.
2) Agmatine <=> Putrescine. Agmatine + H2O <=> Putrescine + Urea (R01157, EC 3.5.3.11). Catalysed by agmatinase: M949_0596.
3) New starting compound: S-Adenosyl-L-methionine <=> S-Adenosylmethioninamine. Reaction R00178. No gene is listed for this step.
4) S-Adenosylmethioninamine + Putrescine <=> Spermidine. Reaction R01920. No gene is listed for this step.

[Reaction sequence 51 (genes listed for only part of it)]
1) GMP <=> Guanosine. GMP + H2O <=> Guanosine + Orthophosphate (R01227, EC 3.1.3.5). Catalysed by 5'-nucleotidase: M949_2023; 5'/3'-nucleotidase: M949_1160; 5'-nucleotidase / UDP-sugar diphosphatase: M949_2022.
2) Guanosine <=> Guanine. Guanosine + Orthophosphate <=> Guanine + alpha-D-Ribose 1-phosphate (R02147, EC 2.4.2.1). Catalysed by purine-nucleoside phosphorylase: M949_1702.
3) Guanine <=> Xanthine. Reaction R01676. No gene is listed for this step.
4) Xanthine <=> Urate. Reaction R02103 or R02107. No gene is listed for this step.

[Further reactions]
(S)-3-Hydroxyhexadecanoyl-CoA <=> 3-Oxopalmitoyl-CoA. (S)-3-Hydroxyhexadecanoyl-CoA + NAD+ <=> 3-Oxopalmitoyl-CoA + NADH + H+ (R04737, EC 1.1.1.35). Catalysed by 3-hydroxyacyl-CoA dehydrogenase: M949_0274.
3-Oxopalmitoyl-CoA <=> Tetradecanoyl-CoA + Acetyl-CoA. Tetradecanoyl-CoA + Acetyl-CoA <=> CoA + 3-Oxopalmitoyl-CoA (R03991, EC 2.3.1.16). Catalysed by acetyl-CoA acyltransferase: M949_0272.
(S)-3-Hydroxytetradecanoyl-CoA <=> 3-Oxotetradecanoyl-CoA. (S)-3-Hydroxytetradecanoyl-CoA + NAD+ <=> 3-Oxotetradecanoyl-CoA + NADH (R04739, EC 1.1.1.35). Catalysed by 3-hydroxyacyl-CoA dehydrogenase: M949_0274.
3-Oxotetradecanoyl-CoA <=> Lauroyl-CoA + Acetyl-CoA. Lauroyl-CoA + Acetyl-CoA <=> CoA + 3-Oxotetradecanoyl-CoA (R03858, EC 2.3.1.16). Catalysed by acetyl-CoA acyltransferase: M949_0272.
(S)-3-Hydroxydodecanoyl-CoA <=> 3-Oxododecanoyl-CoA. (S)-3-Hydroxydodecanoyl-CoA + NAD+ <=> 3-Oxododecanoyl-CoA + NADH + H+ (R04741, EC 1.1.1.35). Catalysed by 3-hydroxyacyl-CoA dehydrogenase: M949_0274.
3-Oxododecanoyl-CoA <=> Decanoyl-CoA + Acetyl-CoA. Decanoyl-CoA + Acetyl-CoA <=> CoA + 3-Oxododecanoyl-CoA (R04742, EC 2.3.1.16). Catalysed by acetyl-CoA acyltransferase: M949_0272.
(S)-Hydroxydecanoyl-CoA <=> 3-Oxodecanoyl-CoA. (S)-Hydroxydecanoyl-CoA + NAD+ <=> 3-Oxodecanoyl-CoA + NADH + H+ (R04743, EC 1.1.1.35). Catalysed by 3-hydroxyacyl-CoA dehydrogenase: M949_0274.
3-Oxodecanoyl-CoA <=> Octanoyl-CoA + Acetyl-CoA. Octanoyl-CoA + Acetyl-CoA <=> CoA + 3-Oxodecanoyl-CoA (R03778, EC 2.3.1.16). Catalysed by acetyl-CoA acyltransferase: M949_0272.
(S)-3-Hydroxyoctanoyl-CoA <=> 3-Oxooctanoyl-CoA. (S)-3-Hydroxyoctanoyl-CoA + NAD+ <=> 3-Oxooctanoyl-CoA + NADH + H+ (R04745, EC 1.1.1.35). Catalysed by 3-hydroxyacyl-CoA dehydrogenase: M949_0274.
3-Oxooctanoyl-CoA <=> Hexanoyl-CoA + Acetyl-CoA. Hexanoyl-CoA + Acetyl-CoA <=> CoA + 3-Oxooctanoyl-CoA (R04747, EC 2.3.1.16). Catalysed by acetyl-CoA acyltransferase: M949_0272.
(S)-Hydroxyhexanoyl-CoA <=> 3-Oxohexanoyl-CoA. (S)-Hydroxyhexanoyl-CoA + NAD+ <=> 3-Oxohexanoyl-CoA + NADH + H+ (R04748, EC 1.1.1.35). Catalysed by 3-hydroxyacyl-CoA dehydrogenase: M949_0274.
3-Oxohexanoyl-CoA <=> Butanoyl-CoA + Acetyl-CoA. Acetyl-CoA + Butanoyl-CoA <=> CoA + 3-Oxohexanoyl-CoA (R01177, EC 2.3.1.16, 2.3.1.9). Catalysed by acetyl-CoA C-acetyltransferase: M949_1665; acetyl-CoA acyltransferase: M949_0272.
Crotonoyl-CoA <=> (S)-3-Hydroxybutanoyl-CoA. (S)-3-Hydroxybutanoyl-CoA <=> Crotonoyl-CoA + H2O (R03026, EC 4.2.1.150). Catalysed by short-chain-enoyl-CoA hydratase: M949_0899.
(S)-3-Hydroxybutanoyl-CoA <=> Acetoacetyl-CoA. (S)-3-Hydroxybutanoyl-CoA + NAD+ <=> Acetoacetyl-CoA + NADH + H+ (R01975, EC 1.1.1.35). Catalysed by 3-hydroxyacyl-CoA dehydrogenase: M949_0274.
3-Oxo-OPC8-CoA <=> OPC6-CoA. OPC6-CoA + Acetyl-CoA <=> CoA + 3-Oxo-OPC8-CoA (R07891, EC 2.3.1.16). Catalysed by acetyl-CoA acyltransferase: M949_0272.
3-Oxo-OPC6-CoA <=> OPC4-CoA. OPC4-CoA + Acetyl-CoA <=> CoA + 3-Oxo-OPC6-CoA (R07895, EC 2.3.1.16). Catalysed by acetyl-CoA acyltransferase: M949_0272.
3-Oxo-OPC4-CoA <=> (+)-7-Isojasmonic acid CoA. (+)-7-Isojasmonic acid CoA + Acetyl-CoA <=> CoA + 3-Oxo-OPC4-CoA (R07899, EC 2.3.1.16). Catalysed by acetyl-CoA acyltransferase: M949_0272.
2-Oxoglutarate <=> L-Glutamate. L-Glutamate + NADP+ + H2O <=> 2-Oxoglutarate + Ammonia + NADPH + H+ (R00248, EC 1.4.1.4). Catalysed by glutamate dehydrogenase (NADP+): M949_1516.
D-Erythrose 4-phosphate + Glycerone phosphate <=> Sedoheptulose 1,7-bisphosphate. Sedoheptulose 1,7-bisphosphate <=> Glycerone phosphate + D-Erythrose 4-phosphate (R01829, EC 4.1.2.13). Catalysed by fructose-bisphosphate aldolase, class II: M949_1422.
5'-Methylthioadenosine <=> 5-Methylthio-D-ribose. 5'-Methylthioadenosine + H2O <=> Adenine + 5-Methylthio-D-ribose (R01401, EC 3.2.2.9). Catalysed by adenosylhomocysteine nucleosidase: M949_0631.
(S)-3-Methyl-2-oxopentanoic acid <=> L-Isoleucine. L-Isoleucine + 2-Oxoglutarate <=> (S)-3-Methyl-2-oxopentanoic acid + L-Glutamate (R02199, EC 2.6.1.42). Catalysed by branched-chain amino acid aminotransferase: M949_0589.
5-Oxopentanoate <=> Glutarate. 5-Oxopentanoate + NAD+ + H2O <=> Glutarate + NADH + H+ (R02401, EC 1.2.1.20). Catalysed by succinate-semialdehyde dehydrogenase / glutarate-semialdehyde dehydrogenase: M949_1383.
Glutaryl-CoA <=> Crotonoyl-CoA. Glutaryl-CoA + Electron-transferring flavoprotein <=> Crotonoyl-CoA + Reduced electron-transferring flavoprotein + CO2 (R02488, EC 1.3.8.6). Catalysed by glutaryl-CoA dehydrogenase: M949_2126.
alpha-D-Glucose 6-phosphate <=> beta-D-Glucose 6-phosphate (R02739, EC 5.3.1.9). Catalysed by glucose-6-phosphate isomerase: M949_1589.
Uridine <=> alpha-D-Ribose 1-phosphate. Uridine + Orthophosphate <=> Uracil + alpha-D-Ribose 1-phosphate (R01876, EC 2.4.2.3). Catalysed by uridine phosphorylase: M949_0066.
2-Methoxy-6-all-trans-polyprenyl-1,4-benzoquinol <=> 5-Methoxy-2-methyl-3-(all-trans-polyprenyl)benzene-1,4-diol. S-Adenosyl-L-methionine + 2-Methoxy-6-all-trans-polyprenyl-1,4-benzoquinol <=> S-Adenosyl-L-homocysteine + 5-Methoxy-2-methyl-3-(all-trans-polyprenyl)benzene-1,4-diol (R09737, EC 2.1.1.201). Catalysed by demethylmenaquinone methyltransferase / 2-methoxy-6-polyprenyl-1,4-benzoquinol methylase: M949_0286.
Cob(II)yrinate a,c diamide <=> Adenosyl cobyrinate a,c diamide. 2 ATP + 2 Cob(II)yrinate a,c diamide + [Reduced NADPH---hemoprotein reductase] <=> 2 Triphosphate + 2 Adenosyl cobyrinate a,c diamide + [Oxidized NADPH---hemoprotein reductase] (R12184, EC 2.5.1.17). Catalysed by cob(I)alamin adenosyltransferase: M949_0599.
2-Hydroxy-6-ketononatrienedioate <=> 2-Hydroxy-2,4-pentadienoate. 2-Hydroxy-6-ketononatrienedioate + H2O <=> 2-Hydroxy-2,4-pentadienoate + Fumarate (R06789, EC 3.7.1.14). Catalysed by 2-hydroxy-6-oxonona-2,4-dienedioate hydrolase: M949_1305.
Phenylacetyl-CoA <=> 2-(1,2-Epoxy-1,2-dihydrophenyl)acetyl-CoA. Phenylacetyl-CoA + Oxygen + NADPH + H+ <=> 2-(1,2-Epoxy-1,2-dihydrophenyl)acetyl-CoA + H2O + NADP+ (R09838, EC 1.14.13.149). Catalysed by ring-1,2-phenylacetyl-CoA epoxidase subunit PaaE: M949_2002.
2-(1,2-Epoxy-1,2-dihydrophenyl)acetyl-CoA <=> 2-Oxepin-2(3H)-ylideneacetyl-CoA (R09837, EC 5.3.3.18). Catalysed by 2-(1,2-epoxy-1,2-dihydrophenyl)acetyl-CoA isomerase: M949_0789.
3-Oxo-5,6-dehydrosuberyl-CoA <=> 5-Carboxy-2-pentenoyl-CoA. 3-Oxo-5,6-dehydrosuberyl-CoA + CoA <=> 5-Carboxy-2-pentenoyl-CoA + Acetyl-CoA (R09839, EC 2.3.1.223). Catalysed by 2-(1,2-epoxy-1,2-dihydrophenyl)acetyl-CoA isomerase: M949_0789.
(3S)-3-Hydroxyadipyl-CoA <=> 3-Oxoadipyl-CoA. (3S)-3-Hydroxyadipyl-CoA + NAD+ <=> 3-Oxoadipyl-CoA + NADH + H+ (R06941, EC 1.1.1.157). Catalysed by 3-hydroxybutyryl-CoA dehydrogenase: M949_0038.
3-Oxoadipyl-CoA <=> Succinyl-CoA. Succinyl-CoA + Acetyl-CoA <=> CoA + 3-Oxoadipyl-CoA (R00829, EC 2.3.1.16). Catalysed by acetyl-CoA acyltransferase: M949_0272.
Coproporphyrin III <=> Fe-coproporphyrin III. Fe-coproporphyrin III + 2 H+ <=> Coproporphyrin III + Fe2+ (R11329, EC 4.99.1.9). Catalysed by protoporphyrin/coproporphyrin ferrochelatase: M949_0917.
Nicotinate D-ribonucleotide <=> Deamino-NAD+. ATP + Nicotinate D-ribonucleotide <=> Diphosphate + Deamino-NAD+ (R03005, EC 2.7.7.18). Catalysed by nicotinate-nucleotide adenylyltransferase: M949_1472.
Deamino-NAD+ <=> NAD+. ATP + Deamino-NAD+ + Ammonia <=> AMP + Diphosphate + NAD+ (R00189, EC 6.3.1.5). Catalysed by NAD+ synthase: M949_0679.
(Z)-But-2-ene-1,2,3-tricarboxylate <=> (2S,3R)-3-Hydroxybutane-1,2,3-tricarboxylate. (2S,3R)-3-Hydroxybutane-1,2,3-tricarboxylate <=> (Z)-But-2-ene-1,2,3-tricarboxylate + H2O (R04425, EC 4.2.1.99). Catalysed by aconitate hydratase A / 2-methylisocitrate dehydratase: M949_0471.
L-Leucine <=> 4-Methyl-2-oxopentanoate. L-Leucine + 2-Oxoglutarate <=> 4-Methyl-2-oxopentanoate + L-Glutamate (R01090, EC 2.6.1.42). Catalysed by branched-chain amino acid aminotransferase: M949_0589.
4-Methyl-2-oxopentanoate + Thiamin diphosphate <=> 3-Methyl-1-hydroxybutyl-ThPP + CO2 (R07601, EC 1.2.4.4). Catalysed by 2-oxoisovalerate dehydrogenase E1 component: M949_2069.
3-Methyl-1-hydroxybutyl-ThPP + Enzyme N6-(lipoyl)lysine <=> [Dihydrolipoyllysine-residue (2-methylpropanoyl)transferase] S-(3-methylbutanoyl)dihydrolipoyllysine + Thiamin diphosphate (R07602, EC 1.2.4.4). Catalysed by 2-oxoisovalerate dehydrogenase E1 component: M949_2069.
3-Methylcrotonyl-CoA <=> 3-Methylglutaconyl-CoA. ATP + 3-Methylcrotonyl-CoA + HCO3- <=> ADP + Orthophosphate + 3-Methylglutaconyl-CoA (R04138, EC 6.4.1.4). Catalysed by 3-methylcrotonyl-CoA carboxylase beta subunit: M949_1560.
(S)-3-Hydroxy-3-methylglutaryl-CoA <=> Acetoacetate. (S)-3-Hydroxy-3-methylglutaryl-CoA <=> Acetyl-CoA + Acetoacetate (R01360, EC 4.1.3.4). Catalysed by hydroxymethylglutaryl-CoA lyase: M949_0950.
L-Galactose <=> L-Galactono-1,4-lactone. L-Galactose + NAD+ <=> L-Galactono-1,4-lactone + NADH + H+ (R07675, EC 1.1.1.122). Catalysed by D-threo-aldose 1-dehydrogenase: M949_0898.
Oxaloacetate <=> L-Aspartate. L-Aspartate + 2-Oxoglutarate <=> Oxaloacetate + L-Glutamate (R00355, EC 2.6.1.1). Catalysed by aspartate aminotransferase: M949_0225, M949_1222, M949_1679.
Coenzyme M 7-mercaptoheptanoylthreonine-phosphate heterodisulfide <=> Coenzyme B + Coenzyme M. Coenzyme M 7-mercaptoheptanoylthreonine-phosphate heterodisulfide + Dihydromethanophenazine <=> Coenzyme B + Coenzyme M + Methanophenazine (R04540, EC 1.8.98.1). Catalysed by heterodisulfide reductase subunit D: M949_1368.
N-Acetyl-L-glutamate 5-semialdehyde <=> N-Acetylornithine. N-Acetylornithine + 2-Oxoglutarate <=> N-Acetyl-L-glutamate 5-semialdehyde + L-Glutamate (R02283, EC 2.6.1.11). Catalysed by acetylornithine/N-succinyldiaminopimelate aminotransferase: M949_0687.
Anthraniloyl-CoA <=> 2-Methylquinolin-4-ol. Anthraniloyl-CoA + 2 Malonyl-CoA <=> 2-Methylquinolin-4-ol + 3 CO2 + 3 CoA (R12049, EC 2.3.1.-). Catalysed by acyl carrier protein: M949_1378, M949_1614.
Indoleglycerol phosphate <=> Indole. Indoleglycerol phosphate <=> Indole + D-Glyceraldehyde 3-phosphate (R02340, EC 4.2.1.20). Catalysed by tryptophan synthase alpha chain: M949_0053; tryptophan synthase beta chain: M949_0050.
Nitrous oxide <=> Nitrogen. Nitrogen + 2 Ferricytochrome c + H2O <=> Nitrous oxide + 2 Ferrocytochrome c + 2 H+ (R02804, EC 1.7.2.4). Catalysed by nitrous-oxide reductase: M949_0624.
Acetate <=> Acetyl-CoA. ATP + Acetate + CoA <=> AMP + Diphosphate + Acetyl-CoA (R00235, EC 6.2.1.1). Catalysed by acetyl-CoA synthetase: M949_2145.
2-Oxo-3-hydroxy-4-phosphobutanoate <=> O-Phospho-4-hydroxy-L-threonine. O-Phospho-4-hydroxy-L-threonine + 2-Oxoglutarate <=> 2-Oxo-3-hydroxy-4-phosphobutanoate + L-Glutamate (R05085, EC 2.6.1.52). Catalysed by phosphoserine aminotransferase: M949_0131.
3-Amino-2-oxopropyl phosphate <=> Pyridoxine phosphate. 3-Amino-2-oxopropyl phosphate + 1-Deoxy-D-xylulose 5-phosphate <=> Pyridoxine phosphate + Orthophosphate + 2 H2O (R05838, EC 2.6.99.2). Catalysed by pyridoxine 5-phosphate synthase: M949_1830.
Pyridoxine phosphate <=> Pyridoxal phosphate. Pyridoxine phosphate + Oxygen <=> Hydrogen peroxide + Pyridoxal phosphate (R00278, EC 1.4.3.5). Catalysed by pyridoxamine 5'-phosphate oxidase: M949_1905.
IMP <=> Inosine. IMP + H2O <=> Inosine + Orthophosphate (R01126, EC 3.1.3.5). Catalysed by 5'-nucleotidase: M949_2023; 5'/3'-nucleotidase: M949_1160; 5'-nucleotidase / UDP-sugar diphosphatase: M949_2022.
AMP <=> Adenosine. AMP + H2O <=> Adenosine + Orthophosphate (R00183, EC 3.1.3.5). Catalysed by 5'-nucleotidase: M949_2023; 5'/3'-nucleotidase: M949_1160; 5'-nucleotidase / UDP-sugar diphosphatase: M949_2022.
Inosine <=> Hypoxanthine. Inosine + Orthophosphate <=> Hypoxanthine + alpha-D-Ribose 1-phosphate (R01863, EC 2.4.2.1). Catalysed by purine-nucleoside phosphorylase: M949_1702.
Thiamin monophosphate <=> Thiamine. Thiamin monophosphate + H2O <=> Thiamine + Orthophosphate (R02135, EC 3.1.3.1, 3.1.3.100). Catalysed by alkaline phosphatase: M949_0551, M949_1854; ribosome biogenesis GTPase / thiamine phosphate phosphatase: M949_0020.
Thiamine <=> Thiamin diphosphate. ATP + Thiamine <=> AMP + Thiamin diphosphate (R00619, EC 2.7.6.2). Catalysed by thiamine pyrophosphokinase: M949_0598.

The pathway described above: Metabolic pathways - Riemerella anatipestifer CH3
KEGG pathway rat01100
